Nicotinate and nicotinamide metabolism in Limosilactobacillus fermentum
Subsystem of Lactobacillus fermentum strain HFB3 (Tjmoutinho/Lactobacillus), a genome-scale metabolic model of Limosilactobacillus fermentum. It holds 8 reactions and 9 genes.
The model file names no subsystems; reactions are grouped by the subsystem or pathway that their identifiers have in BiGG, VMH, KEGG or MetaCyc, so a group may be only a fragment of its pathway.

reaction | equation | compartment | EC | gene rule | PMID
rxn00938_c: Nicotinamide amidohydrolase | H2O + Nicotinamide => NH3 + Niacin | cytosol | 3.5.1.19, 3.5.1.4 | 1613__SBML_DOTSBML_DOT__peg.1993 | -
rxn01265_c: Nicotinate D-ribonucleotide:diphosphate phosphoribosyltransferase | PPi + Nicotinate ribonucleotide <=> PRPP + Niacin | cytosol | 2.4.2.11 | 1613__SBML_DOTSBML_DOT__peg.1992 or 1613__SBML_DOTSBML_DOT__peg.2099 | -
rxn02402_c: Nicotinate-nucleotide:pyrophosphate phosphoribosyltransferase (carboxylating) | H+ + PRPP + Quinolinate => CO2 + PPi + Nicotinate ribonucleotide | cytosol | 2.4.2.19 | 1613__SBML_DOTSBML_DOT__peg.1860 or 1613__SBML_DOTSBML_DOT__peg.1861 | -
rxn02155_c: ATP:nicotinamide-nucleotide adenylyltransferase | ATP + Nicotinate ribonucleotide <=> PPi + Deamido-NAD | cytosol | 2.7.7.1, 2.7.7.18 | 1613__SBML_DOTSBML_DOT__peg.129 or 1613__SBML_DOTSBML_DOT__peg.129 | -
rxn00138_c: deamido-NAD+:ammonia ligase (AMP-forming) | ATP + NH3 + Deamido-NAD => NAD + PPi + AMP + 2 H+ | cytosol | 6.3.1.5, 6.3.5.1 | 1613__SBML_DOTSBML_DOT__peg.2100 | -
rxn01671_c: ATP:N-ribosylnicotinamide 5'-phosphotransferase | ATP + N-Ribosylnicotinamide <=> ADP + H+ + Nicotinamide ribonucleotide | cytosol | 2.7.1.22 | 1613__SBML_DOTSBML_DOT__peg.941 | -
rxn00105_c: ATP:nicotinamide-nucleotide adenylyltransferase | ATP + Nicotinamide ribonucleotide <=> NAD + PPi | cytosol | 2.7.7.1, 2.7.7.18 | 1613__SBML_DOTSBML_DOT__peg.129 | -
rxn00077_c: ATP:NAD+ 2'-phosphotransferase | ATP + NAD <=> NADP + ADP + H+ | cytosol | 2.7.1.23 | 1613__SBML_DOTSBML_DOT__peg.1127 | -